A KEGG organism pathway
Organism: Candidatus Hodgkinia cicadicola TETULN (Prokaryotes > Bacteria > Alphaproteobacteria > Hodgkinia)
Projected from a reference pathway through KEGG orthologs, so not all of it need apply to this organism.

Reaction sequence 1 (genes listed for only part of it)
1) Cob(II)yrinate a,c diamide => Adenosyl cobyrinate a,c diamide. 2 ATP + 2 Cob(II)yrinate a,c diamide + [Reduced NADPH---hemoprotein reductase] <=> 2 Triphosphate + 2 Adenosyl cobyrinate a,c diamide + [Oxidized NADPH---hemoprotein reductase] (R12184, EC 2.5.1.17). Catalysed by cob(I)alamin adenosyltransferase: cobO (HCTETULN_004).
2) Adenosyl cobyrinate a,c diamide => Adenosyl cobyrinate hexaamide. Adenosyl cobyrinate a,c diamide + 4 L-Glutamine + 4 ATP + 4 H2O <=> Adenosyl cobyrinate hexaamide + 4 L-Glutamate + 4 Orthophosphate + 4 ADP (R05225, EC 6.3.5.10). Catalysed by adenosylcobyric acid synthase: cobQ (HCTETULN_001).
3) Adenosyl cobyrinate hexaamide => Adenosyl cobinamide. ATP + Adenosyl cobyrinate hexaamide + (R)-1-Aminopropan-2-ol <=> ADP + Orthophosphate + Adenosyl cobinamide (R07302, EC 6.3.1.10). Catalysed by adenosylcobinamide-phosphate synthase: cobD (HCTETULN_015).
4) Adenosyl cobinamide => Adenosyl cobinamide phosphate. Adenosyl cobinamide + ATP <=> Adenosyl cobinamide phosphate + ADP (R05221, EC 2.7.1.156). Catalysed by adenosylcobinamide kinase / adenosylcobinamide-phosphate guanylyltransferase: cobP (HCTETULN_002). Alternatively: Adenosyl cobinamide + GTP <=> Adenosyl cobinamide phosphate + GDP (R06558, EC 2.7.1.156). Catalysed by adenosylcobinamide kinase / adenosylcobinamide-phosphate guanylyltransferase: cobP.
* Alternative to steps 3-4: Adenosyl cobyrinate hexaamide => Adenosyl cobinamide phosphate. Adenosyl cobyrinate hexaamide + D-1-Aminopropan-2-ol O-phosphate + ATP <=> Adenosyl cobinamide phosphate + ADP + Orthophosphate (R06529, EC 6.3.1.10). Catalysed by adenosylcobinamide-phosphate synthase: cobD.
5) Adenosyl cobinamide phosphate => Adenosine-GDP-cobinamide. Adenosyl cobinamide phosphate + GTP <=> Adenosine-GDP-cobinamide + Diphosphate (R05222, EC 2.7.7.62). Catalysed by adenosylcobinamide kinase / adenosylcobinamide-phosphate guanylyltransferase: cobP.
6) New starting compound: Dimethylbenzimidazole => N1-(5-Phospho-alpha-D-ribosyl)-5,6-dimethylbenzimidazole. Reaction R04148. No gene is listed for this step.
7) N1-(5-Phospho-alpha-D-ribosyl)-5,6-dimethylbenzimidazole => alpha-Ribazole. Reaction R04594. No gene is listed for this step.
8) Adenosine-GDP-cobinamide + alpha-Ribazole => Cobamide coenzyme. Cobamide coenzyme + GMP <=> Adenosine-GDP-cobinamide + alpha-Ribazole (R05223, EC 2.7.8.26). Catalysed by adenosylcobinamide-GDP ribazoletransferase: cobS (HCTETULN_179).

Further reactions
* Uroporphyrinogen III => Precorrin 2. 2 S-Adenosyl-L-methionine + Uroporphyrinogen III <=> 2 S-Adenosyl-L-homocysteine + Precorrin 2 (R03194, EC 2.1.1.107). Catalysed by uroporphyrin-III C-methyltransferase: cobA (HCTETULN_013).
* Sirohydrochlorin => Cobalt-sirohydrochlorin. Sirohydrochlorin + Cobalt ion <=> Cobalt-sirohydrochlorin + 2 H+ (R05807, EC 4.99.1.3). Catalysed by sirohydrochlorin cobaltochelatase: cbiX (HCTETULN_005).
* Cobalt-factor III => Cobalt-precorrin 4. S-Adenosyl-L-methionine + Cobalt-factor III + Reduced acceptor <=> S-Adenosyl-L-homocysteine + Cobalt-precorrin 4 + Acceptor (R11580, EC 2.1.1.272). Catalysed by precorrin-3B C17-methyltransferase / cobalt-factor III methyltransferase: cobJ (HCTETULN_009).
* Cobalt-precorrin 4 => Cobalt-precorrin 5A. Cobalt-precorrin 4 + S-Adenosyl-L-methionine <=> Cobalt-precorrin 5A + S-Adenosyl-L-homocysteine (R05810, EC 2.1.1.271). Catalysed by precorrin-4/cobalt-precorrin-4 C11-methyltransferase: cobM (HCTETULN_010).
* Cobalt-precorrin 8 <=> Cobyrinate (R05814, EC 5.4.99.60). Catalysed by precorrin-8X/cobalt-precorrin-8 methylmutase: cobH (HCTETULN_006).
* Precorrin 3B => Precorrin 4. S-Adenosyl-L-methionine + Precorrin 3B <=> S-Adenosyl-L-homocysteine + Precorrin 4 (R05180, EC 2.1.1.131). Catalysed by precorrin-3B C17-methyltransferase / cobalt-factor III methyltransferase: cobJ.
* Precorrin 4 => Precorrin 5. S-Adenosyl-L-methionine + Precorrin 4 <=> S-Adenosyl-L-homocysteine + Precorrin 5 (R05181, EC 2.1.1.133). Catalysed by precorrin-4/cobalt-precorrin-4 C11-methyltransferase: cobM.
* Precorrin 8X <=> Hydrogenobyrinate (R05177, EC 5.4.99.61). Catalysed by precorrin-8X/cobalt-precorrin-8 methylmutase: cobH.
* Hydrogenobyrinate a,c diamide => Cob(II)yrinate a,c diamide. Hydrogenobyrinate a,c diamide + Cobalt ion + ATP + H2O <=> Cob(II)yrinate a,c diamide + Orthophosphate + ADP + H+ (R05227, EC 6.6.1.2). Catalysed by cobaltochelatase CobN: cobN (HCTETULN_003); cobaltochelatase CobS: pcobS (HCTETULN_047); cobaltochelatase CobT: cobT (HCTETULN_046).
* L-Glutamate => L-Glutamyl-tRNA(Glu). tRNA(Glu) + L-Glutamate + ATP <=> L-Glutamyl-tRNA(Glu) + Diphosphate + AMP (R05578, EC 6.1.1.17). Catalysed by glutamyl-tRNA synthetase: gltX (HCTETULN_051).
* 2,5-Diamino-6-(5-phospho-D-ribosylamino)pyrimidin-4(3H)-one => 5-Amino-6-(5'-phosphoribosylamino)uracil. 2,5-Diamino-6-(5-phospho-D-ribosylamino)pyrimidin-4(3H)-one + H2O <=> 5-Amino-6-(5'-phosphoribosylamino)uracil + Ammonia (R03459, EC 3.5.4.26). Catalysed by diaminohydroxyphosphoribosylaminopyrimidine deaminase / 5-amino-6-(5-phosphoribosylamino)uracil reductase: ribD (HCTETULN_138).
* 5-Amino-6-(5'-phosphoribosylamino)uracil => 5-Amino-6-(5'-phospho-D-ribitylamino)uracil. 5-Amino-6-(5'-phospho-D-ribitylamino)uracil + NADP+ <=> 5-Amino-6-(5'-phosphoribosylamino)uracil + NADPH + H+ (R03458, EC 1.1.1.193). Catalysed by diaminohydroxyphosphoribosylaminopyrimidine deaminase / 5-amino-6-(5-phosphoribosylamino)uracil reductase: ribD.
* 6,7-Dimethyl-8-(D-ribityl)lumazine => Riboflavin. 2 6,7-Dimethyl-8-(D-ribityl)lumazine <=> Riboflavin + 5-Amino-6-(1-D-ribitylamino)uracil (R00066, EC 2.5.1.9). Catalysed by riboflavin synthase: ribC (HCTETULN_139).
* GTP => 7,8-Dihydroneopterin 3'-triphosphate. GTP + H2O <=> 7,8-Dihydroneopterin 3'-triphosphate + Formate (R00424, EC 3.5.4.16). Catalysed by GTP cyclohydrolase IA: folE (HCTETULN_049).
* Cob(I)alamin => Cobamide coenzyme. ATP + Cob(I)alamin <=> Triphosphate + Cobamide coenzyme (R01492, EC 2.5.1.17). Catalysed by cob(I)alamin adenosyltransferase: cobO.

The pathway described above: Biosynthesis of cofactors - Candidatus Hodgkinia cicadicola TETULN
KEGG pathway hct01240
Class: Pathway map
